ROS detoxification in Enterococcus faecalis RC73
Subsystem of AGORA2 Enterococcus faecalis RC73, a genome-scale metabolic model of Enterococcus faecalis RC73, version 2.01. It holds 3 reactions and 3 genes.

1. Superoxide Dismutase (SPODM), EC 1.15.1.1
   2 H+ + 2 superoxide -> Hydrogen peroxide + O2  (cytosol)
   Genes: UOE_RS08935

2. hydrogen peroxide reductase (thioredoxin) (THIORDXi), EC 1.11.1.7
   Hydrogen peroxide + Reduced thioredoxin -> 2 H2O + Oxidized thioredoxin  (cytosol)
   Genes: UOE_RS14020

3. Hydrogen-Peroxide:Hydrogen-Peroxide Oxidoreductase Ec:1.11.1.6 (r0010)
   2 Hydrogen peroxide -> 2 H2O + O2  (cytosol)
   Genes: UOE_RS14620

Genes: UOE_RS08935, UOE_RS14020, UOE_RS14620